One subsystem of Path2Models BMID000000141532, a genome-scale metabolic model of Coxiella burnetii (strain Dugway 5J108-111): 27 reactions and 8 genes.
The model assigns no subsystems; reactions are grouped by the KEGG pathway of their KEGG reaction, so a group may be only a fragment of its pathway. Arrows are two-way because the pipeline did not curate directions.

reaction | equation | compartment | EC | gene rule | PMID
Palmitoyl-CoA:oxygen 2-oxidoreductase | H(+) + palmitoyl-CoA + FAD <=> H(+) + FADH2 + (E)-hexadec-2-enoyl-CoA | intracellular | 1.3.3.6, 1.3.8.7, 1.3.8.8, 1.3.8.9, 1.3.99.-, 1.3.99.13, 1.3.99.3 | CBUD_1490 | -
(S)-3-Hydroxyhexadecanoyl-CoA hydro-lyase | H2O + (E)-hexadec-2-enoyl-CoA <=> (S)-3-hydroxypalmitoyl-CoA | intracellular | 4.2.1.17, 4.2.1.74 | CBUD_1487 | -
(S)-3-Hydroxyhexadecanoyl-CoA:NAD+ oxidoreductase | H(+) + NADH(2-) + 3-oxopalmitoyl-CoA(4-) <=> NAD(+) + (S)-3-hydroxypalmitoyl-CoA | intracellular | 1.1.1.211, 1.1.1.35 | CBUD_1487 | -
(S)-3-Hydroxybutanoyl-CoA:NAD+ oxidoreductase | H(+) + NADH(2-) + acetoacetyl-CoA(4-) <=> (S)-3-hydroxybutanoyl-CoA(4-) + NAD(+) | intracellular | 1.1.1.157, 1.1.1.211, 1.1.1.35 | CBUD_1487 | -
(S)-3-Hydroxybutanoyl-CoA hydro-lyase | H2O + crotonoyl-CoA(4-) <=> (S)-3-hydroxybutanoyl-CoA(4-) | intracellular | 4.2.1.-, 4.2.1.116, 4.2.1.17, 4.2.1.55 | CBUD_1487 | -
(S)-3-Hydroxybutanoyl-CoA 3-epimerase | (R)-3-hydroxybutanoyl-CoA(4-) <=> (S)-3-hydroxybutanoyl-CoA(4-) | intracellular | 5.1.2.3 | CBUD_1487 | -
(S)-hydroxyhexanoyl-CoA:NAD+ oxidoreductase | H(+) + NADH(2-) + 3-oxohexanoyl-CoA <=> (S)-3-hydroxyhexanoyl-CoA + NAD(+) | intracellular | 1.1.1.211, 1.1.1.35 | CBUD_1487 | -
(S)-Hydroxyhexanoyl-CoA hydro-lyase | H2O + trans-hex-2-enoyl-CoA <=> (S)-3-hydroxyhexanoyl-CoA | intracellular | 4.2.1.-, 4.2.1.17, 4.2.1.74 | CBUD_1487 | -
(S)-hydroxyoctanoyl-CoA:NAD+ oxidoreductase | H(+) + NADH(2-) + 3-oxooctanoyl-CoA <=> (S)-3-hydroxyoctanoyl-CoA + NAD(+) | intracellular | 1.1.1.211, 1.1.1.35 | CBUD_1487 | -
(S)-Hydroxyoctanoyl-CoA hydro-lyase | H2O + trans-oct-2-enoyl-CoA <=> (S)-3-hydroxyoctanoyl-CoA | intracellular | 4.2.1.17, 4.2.1.74 | CBUD_1487 | -
(S)-hydroxydecanoyl-CoA:NAD+ oxidoreductase | H(+) + NADH(2-) + 3-oxodecanoyl-CoA <=> (S)-3-hydroxydecanoyl-CoA + NAD(+) | intracellular | 1.1.1.211, 1.1.1.35 | CBUD_1487 | -
(S)-Hydroxydecanoyl-CoA hydro-lyase | H2O + trans-dec-2-enoyl-CoA <=> (S)-3-hydroxydecanoyl-CoA | intracellular | 4.2.1.17, 4.2.1.74 | CBUD_1487 | -
rubredoxin:NAD+ oxidoreductase | H(+) + 2 a reduced rubredoxin + NAD(+) <=> NADH(2-) + 2 an oxidized rubredoxin | intracellular | 1.18.1.1, 1.18.1.3, 1.18.1.4 | CBUD_1816 or MetaCyc_GJTP_1914_MONOMER | -
(S)-3-hydroxydodecanoyl-CoA:NAD+ oxidoreductase | H(+) + NADH(2-) + 3-oxolauroyl-CoA <=> (S)-3-hydroxylauroyl-CoA + NAD(+) | intracellular | 1.1.1.211, 1.1.1.35 | CBUD_1487 | -
(S)-3-Hydroxydodecanoyl-CoA hydro-lyase | H2O + trans-dodec-2-enoyl-CoA(4-) <=> (S)-3-hydroxylauroyl-CoA | intracellular | 4.2.1.17, 4.2.1.74 | CBUD_1487 | -
(S)-3-Hydroxytetradecanoyl-CoA:NAD+ oxidoreductase | H(+) + NADH(2-) + 3-oxotetradecanoyl-CoA <=> (S)-3-hydroxytetradecanoyl-CoA + NAD(+) | intracellular | 1.1.1.211, 1.1.1.35 | CBUD_1487 | -
(S)-3-Hydroxytetradecanoyl-CoA hydro-lyase | H2O + trans-tetradec-2-enoyl-CoA <=> (S)-3-hydroxytetradecanoyl-CoA | intracellular | 4.2.1.17, 4.2.1.74 | CBUD_1487 | -
Tetradecanoyl-CoA:(acceptor) 2,3-oxidoreductase | H(+) + myristoyl-CoA(4-) + FAD <=> H(+) + FADH2 + trans-tetradec-2-enoyl-CoA | intracellular | 1.3.3.6, 1.3.8.7, 1.3.8.8, 1.3.8.9, 1.3.99.-, 1.3.99.13, 1.3.99.3 | CBUD_1490 | -
Lauroyl-CoA:(acceptor) 2,3-oxidoreductase | H(+) + lauroyl-CoA(4-) + FAD <=> H(+) + FADH2 + trans-dodec-2-enoyl-CoA(4-) | intracellular | 1.3.3.6, 1.3.8.7, 1.3.8.8, 1.3.99.-, 1.3.99.13, 1.3.99.3 | CBUD_1490 | -
Decanoyl-CoA:(acceptor) 2,3-oxidoreductase | H(+) + FADH2 + trans-dec-2-enoyl-CoA <=> H(+) + decanoyl-CoA + FAD | intracellular | 1.3.3.6, 1.3.8.7, 1.3.8.8, 1.3.99.-, 1.3.99.13, 1.3.99.3 | CBUD_1490 | -
Octanoyl-CoA:oxygen 2-oxidoreductase | H(+) + octanoyl-CoA(4-) + FAD <=> H(+) + FADH2 + trans-oct-2-enoyl-CoA | intracellular | 1.3.3.6, 1.3.8.7, 1.3.8.8, 1.3.99.-, 1.3.99.13, 1.3.99.3 | CBUD_1490 | -
Hexanoyl-CoA:(acceptor) 2,3-oxidoreductase | H(+) + FADH2 + trans-hex-2-enoyl-CoA <=> H(+) + hexanoyl-CoA + FAD | intracellular | 1.3.3.6, 1.3.8.1, 1.3.8.7, 1.3.8.8, 1.3.99.-, 1.3.99.13, 1.3.99.2, 1.3.99.3 | CBUD_1490 | -
Butanoyl-CoA:oxygen 2-oxidoreductase | H(+) + crotonoyl-CoA(4-) + FADH2 <=> H(+) + butanoyl-CoA + FAD | intracellular | 1.3.3.6, 1.3.8.1, 1.3.8.7, 1.3.99.-, 1.3.99.2, 1.3.99.3 | CBUD_1490 | -
butanoyl-CoA:acetyl-CoA C-butanoyltransferase | CoA + 3-oxohexanoyl-CoA <=> acetyl-CoA(4-) + butanoyl-CoA | intracellular | 2.3.1.155, 2.3.1.16, 2.3.1.9 | CBUD_1073 or CBUD_1488 | -
Acetyl-CoA:acetyl-CoA C-acetyltransferase | CoA + acetoacetyl-CoA(4-) <=> 2 acetyl-CoA(4-) | intracellular | 2.3.1.16, 2.3.1.9 | CBUD_1073 or CBUD_1488 | -
cis,cis-3,6-Dodecadienoyl-CoA delta3-cis-delta2-trans-isomerase | trans,cis-Lauro-2,6-dienoyl-CoA <=> cis,cis-3,6-Dodecadienoyl-CoA | intracellular | 5.3.3.8 | CBUD_1487 | -
Palmitate:CoA ligase (AMP-forming) | diphosphate(3-) + AMP + palmitoyl-CoA <=> palmitate + CoA + ATP | intracellular | 6.2.1.12, 6.2.1.3 | MetaCyc_GJTP_209_MONOMER or MetaCyc_GJTP_1850_MONOMER | -

Subsystem: Fatty acid degradation